Escherichia coli str. K-12 substr. MG1655 merged with RP_model_1_1 (brsynth/rptools): metacyc:guanosine nucleotides degradation I
Organism: Escherichia coli K-12
4 reactions and 7 genes.
The model file names no subsystems; reactions are grouped by the subsystem or pathway that their identifiers have in BiGG, VMH, KEGG or MetaCyc, so a group may be only a fragment of its pathway.

- GMP + H2O => guanosine + phosphate in the periplasmic space. R432859D4 (EC 3.1.3.5), encoded by APHA_ECOLI or USHA_ECOLI.
- H2O + xanthosine => xanthine + D-ribose in the cytoplasm. R86A29F14 (EC 3.2.2.1), encoded by RIHC_ECOLI.
- xanthine + H2O + NAD(+) => H(+) + NADH + urate in the cytoplasm. RC632F7CC (EC 1.17.1.4), encoded by XDHA_ECOLI and XDHB_ECOLI and XDHC_ECOLI.
- GMP + H2O => guanosine + phosphate in the cytoplasm. RA22B3905 (EC 3.1.3.5), encoded by SURE_ECOLI.

Genes: APHA_ECOLI, USHA_ECOLI, RIHC_ECOLI, SURE_ECOLI, XDHA_ECOLI, XDHB_ECOLI, XDHC_ECOLI